AGORA2 Streptococcus agalactiae GB00933: Pentose and glucuronate interconversions
Organism: Streptococcus agalactiae GB00933
17 reactions and 22 genes.

1. D-Arabinonate hydro-lyase (ABNTHL)
   D-Arabinonate <-> 2-Dehydro-3-deoxy-D-xylonate + H2O  (cytosol)
   Genes: WP_001270885.1

2. L-arabinitol:NADP oxidoreductase (ABTOXy), EC 1.1.1.21
   L-arabinitol + NADP+ <-> L-arabinose + H+ + NADPH  (cytosol)
   Genes: SAG0364_RS119810
   MetaNetX MNXR757

3. L-arabinose isomerase (ARAI), EC 5.3.1.4
   L-arabinose <-> L-Ribulose  (cytosol)
   Genes: WP_001294263.1 or SAG0364_RS117985 or SAG0364_RS117820
   MetaNetX MNXR5440

4. 2-deoxy-D-gluconate 3-dehydrogenase (DOGDH)
   2-Deoxy-D-gluconate + NAD+ <-> 3-Dehydro-2-deoxy-D-gluconate + H+ + NADH  (cytosol)
   Genes: SAG0364_RS113025

5. D-Gluconate:NAD+ 5-oxidoreductase (GLCNOR)
   D-gluconate + NAD+ <-> 5-Dehydro-D-gluconate + H+ + NADH  (cytosol)
   Genes: WP_000139169.1

6. ATP:D-galacturonate 1-phosphotransferase (GLRNTPT)
   ATP + D-Galacturonate <-> ADP + D-Galacturonate 1-phosphate  (cytosol)
   Genes: WP_001227819.1

7. glucuronate isomerase (D-glucuronate) (GUI1), EC 5.3.1.12
   D-glucuronate <-> D-Fructuronate  (cytosol)
   Genes: SAG0364_RS110695 or WP_000885295.1
   MetaNetX MNXR2849

8. glucuronate isomerase (D-galacturonate) (GUI2), EC 5.3.1.12
   D-Galacturonate <-> D-Tagaturonate  (cytosol)
   Genes: WP_000885295.1 or SAG0364_RS110695
   MetaNetX MNXR84894

9. D-mannonate hydrolyase (MNNH), EC 4.2.1.8
   D-Mannonate -> 2-Dehydro-3-deoxy-D-gluconate + H2O  (cytosol)
   Genes: WP_000426045.1 or SAG0364_RS110690
   MetaNetX MNXR3617

10. 2-dehydro-3-deoxygluconokinase (DDGLK), EC 2.7.1.178, 2.7.1.45
   2-Dehydro-3-deoxy-D-gluconate + ATP -> 2-Dehydro-3-deoxy-D-gluconate 6-phosphate + ADP + H+  (cytosol)
   Genes: (SAG0364_RS113015 or SAG0364_RS110715) or SAG0364_RS113755

11. 2-deoxy-D-gluconate 3-dehydrogenase (DGC3D2)
   2-Dehydro-3-deoxy-D-gluconate + NAD+ <-> 2,5-Diketo-3-deoxy-D-gluconate + H+ + NADH  (cytosol)
   Genes: SAG0364_RS113025

12. L-ribulose-5-phosphate 3-epimerase (RB5PE), EC 5.1.3.22, 5.-.-.-
   L-Ribulose 5-phosphate <-> L-Xylulose 5-phosphate  (cytosol)
   Genes: 1154955.3.1405_38.peg
   MetaNetX MNXR5347

13. L-ribulose-phosphate 4-epimerase (RBP4E), EC 5.1.3.4
   L-Ribulose 5-phosphate <-> D-xylulose 5-phosphate(2-)  (cytosol)
   Genes: WP_001129982.1 or SAG0364_RS113240
   MetaNetX MNXR4588

14. Rhamnulose-1-phosphate aldolase (xylulose-1-phosphate) (RMPA2), EC 4.1.2.19
   L-Xylulose 1-phosphate -> Dihydroxyacetone phosphate + glycolaldehyde  (cytosol)
   Genes: SAG0364_RS113295
   MetaNetX MNXR55400

15. UDP galactose:undecaprenyl-phosphate galactose phosphotransferase (UCPGPT)
   Undecaprenyl phosphate + UDP-D-galactose(2-) <-> alpha-D-Galactosyl-diphosphoundecaprenol + UMP  (cytosol)
   Genes: SAG0364_RS117135

16. UDP-glucose 4,6-hydro-lyase (UDP-4-dehydro-6-deoxy-D-glucose-forming) (UDPG46HL)
   UDPglucose <-> H2O + UDP-4-dehydro-6-deoxy-D-glucose  (cytosol)
   Genes: SAG0364_RS110690 or WP_000426045.1

17. xylose isomerase (XYLI1), EC 5.3.1.5
   aldehydo-D-xylose <-> D-xylulose  (cytosol)
   Genes: QOR44_RS02235 [WP_000148892.1] or SAG0364_RS117235
   MetaNetX MNXR93714

Genes: WP_001270885.1, SAG0364_RS119810, WP_001294263.1, SAG0364_RS117985, SAG0364_RS117820, SAG0364_RS113015, SAG0364_RS110715, SAG0364_RS113755, SAG0364_RS113025, WP_000139169.1, WP_001227819.1, SAG0364_RS110695, WP_000885295.1, WP_000426045.1, SAG0364_RS110690, 1154955.3.1405_38.peg, WP_001129982.1, SAG0364_RS113240, SAG0364_RS113295, SAG0364_RS117135, QOR44_RS02235, SAG0364_RS117235